Fatty acid biosynthesis in Lacticaseibacillus paracasei subsp. paracasei Lpp225
Subsystem of Lactobacillus paracasei subsp. paracasei Lpp225 (Tjmoutinho/Lactobacillus), a genome-scale metabolic model of Lacticaseibacillus paracasei subsp. paracasei Lpp225. It holds 12 reactions and 5 genes.
The model file names no subsystems; reactions are grouped by the subsystem or pathway that their identifiers have in BiGG, VMH, KEGG or MetaCyc, so a group may be only a fragment of its pathway.

- CoA + H+ + hexadecanoyl-acp ⇌ Palmitoyl-CoA + ACP in the cytosol. [Acyl-carrier-protein] acetyltransferase, encoded by 1256225_._3_._peg_._1632.
- H+ + Malonyl-CoA + ACP ⇌ CoA + Malonyl-acyl-carrierprotein- in the cytosol. Malonyl-CoA:[acyl-carrier-protein] S-malonyltransferase (EC 2.3.1.39, 2.3.1.85, 2.3.1.86), encoded by 1256225_._3_._peg_._1632.
- Butyryl-ACP + Malonyl-acyl-carrierprotein- → CO2 + 3-Oxohexanoyl-[acp] + ACP in the cytosol. butyryl-[acyl-carrier protein]:malonyl-[acyl-carrier-protein] C-acyltransferase (decarboxylating) (EC 2.3.1.179, 2.3.1.180, 2.3.1.41), encoded by 1256225_._3_._peg_._1630 and 1256225_._3_._peg_._1635.
- Acetyl-CoA + ACP ⇌ CoA + Acetyl-ACP in the cytosol. acetyl-CoA:[acyl-carrier-protein] S-acetyltransferase (EC 2.3.1.179, 2.3.1.180, 2.3.1.38), encoded by 1256225_._3_._peg_._1630 and 1256225_._3_._peg_._1635.
- Malonyl-acyl-carrierprotein- + Acetyl-ACP → CO2 + Acetoacetyl-ACP + ACP in the cytosol. Acyl-[acyl-carrier-protein]:malonyl-[acyl-carrier-protein] C-acyltransferase (decarboxylating) (EC 2.3.1.179, 2.3.1.180, 2.3.1.41), encoded by 1256225_._3_._peg_._1630 and 1256225_._3_._peg_._1635.
- H+ + Hexanoyl-ACP + Malonyl-acyl-carrierprotein- → CO2 + 3-oxooctanoyl-acp + ACP in the cytosol. hexanoyl-[acyl-carrier protein]:malonyl-[acyl-carrier-protein] C-acyltransferase (decarboxylating) (EC 2.3.1.179, 2.3.1.180, 2.3.1.41), encoded by 1256225_._3_._peg_._1630 and 1256225_._3_._peg_._1635.
- Decanoyl-ACP + Malonyl-acyl-carrierprotein- → CO2 + 3-oxododecanoyl-acp + ACP in the cytosol. Decanoyl-[acyl-carrier protein]:malonyl-[acyl-carrier-protein] C-acyltransferase (decarboxylating) (EC 2.3.1.179, 2.3.1.180, 2.3.1.41), encoded by 1256225_._3_._peg_._1630 and 1256225_._3_._peg_._1635.
- Dodecanoyl-ACP + Malonyl-acyl-carrierprotein- → CO2 + 3-oxotetradecanoyl-acp + ACP in the cytosol. dodecanoyl-[acyl-carrier-protein]:malonyl-[acyl-carrier-protein] C-acyltransferase (decarboxylating) (EC 2.3.1.179, 2.3.1.180, 2.3.1.41), encoded by 1256225_._3_._peg_._1630 and 1256225_._3_._peg_._1635.
- Myristoyl-ACP + Malonyl-acyl-carrierprotein- → CO2 + 3-oxohexadecanoyl-acp + ACP in the cytosol. Tetradecanoyl-[acyl-carrier protein]:malonyl-[acyl-carrier-protein] C-acyltransferase (decarboxylating) (EC 2.3.1.179, 2.3.1.180, 2.3.1.41), encoded by 1256225_._3_._peg_._1630 and 1256225_._3_._peg_._1635.
- Octanoyl-ACP + Malonyl-acyl-carrierprotein- → CO2 + 3-oxodecanoyl-acp + ACP in the cytosol. Octanoyl-[acyl-carrier protein]:malonyl-[acyl-carrier-protein] C-acyltransferase (decarboxylating) (EC 2.3.1.179, 2.3.1.180, 2.3.1.41), encoded by 1256225_._3_._peg_._1630 and 1256225_._3_._peg_._1635.
- ATP + CoA + Palmitate → PPi + AMP + H+ + Palmitoyl-CoA in the cytosol. Palmitate:CoA ligase (AMP-forming) (EC 6.2.1.3), encoded by 1256225_._3_._peg_._2079.
- ATP + Acetyl-CoA + H2CO3 ⇌ ADP + Phosphate + H+ + Malonyl-CoA in the cytosol. Acetyl-CoA:carbon-dioxide ligase (ADP-forming) (EC 6.4.1.2), encoded by 1256225_._3_._peg_._923.

Genes: 1256225_._3_._peg_._1630, 1256225_._3_._peg_._1635, 1256225_._3_._peg_._1632, 1256225_._3_._peg_._2079, 1256225_._3_._peg_._923